uh2_transposed_filled_constrained (YahyaFarooqi/AntiGEM): Nucleotide Salvage Pathway
Organism: Bacillus subtilis subsp. subtilis str. 168
27 reactions and 20 genes.
The model file names no subsystems; reactions are grouped by the subsystem or pathway that their identifiers have in BiGG, VMH, KEGG or MetaCyc, so a group may be only a fragment of its pathway.

reaction | equation | compartment | EC | gene rule | PMID
ADNK1: Adenosine kinase | Adenosine + ATP -> ADP + AMP + H+ | cytosol | 2.7.1.74, 2.7.1.20 | dck [BSU00140] | -
ADK1: Adenylate kinase | AMP + ATP <-> 2 ADP | cytosol | 2.7.4.3 | adk [BSU01370] | -
CYTDK1: ATP:cytidine 5'-phosphotransferase | ATP + Cytidine -> ADP + CMP + H+ | cytosol | 2.7.1.48, 2.7.1.213 | udk [BSU27330] | -
CYTK1: Cytidylate kinase (CMP) | ATP + CMP <-> ADP + CDP | cytosol | 2.7.4.25, 2.7.4.14 | cmk [BSU22890] | -
NDPK3: Nucleoside-diphosphate kinase (ATP:CDP) | ATP + CDP <-> ADP + CTP | cytosol | 2.7.4.6 | ndk [BSU22730] | -
RNDR3: Ribonucleoside-diphosphate reductase (CDP) | CDP + Reduced thioredoxin -> DCDP + H2O + Oxidized thioredoxin | cytosol | 1.17.4.1 | nrdE [BSU17380] and nrdF [BSU17390] and nrdI [BSU17370] | -
NDPK7: Nucleoside-diphosphate kinase (ATP:dCDP) | ATP + DCDP <-> ADP + DCTP | cytosol | 2.7.4.6 | ndk [BSU22730] | -
DGK1: Deoxyguanylate kinase (dGMP:ATP) | ATP + DGMP <-> ADP + DGDP | cytosol | 2.7.4.13, 2.7.4.12, 2.7.4.8 | gmk [BSU15680] | -
NDPK5: Nucleoside-diphosphate kinase (ATP:dGDP) | ATP + DGDP <-> ADP + DGTP | cytosol | 2.7.4.6 | ndk [BSU22730] | -
DURIK1: Deoxyuridine kinase (ATP:Deoxyuridine) | ATP + Deoxyuridine -> ADP + DUMP + H+ | cytosol | 2.7.1.145, 2.7.1.21 | tdk [BSU37060] | -
TMDS: Thymidylate synthase | DUMP + 5,10-Methylenetetrahydrofolate -> 7,8-Dihydrofolate + DTMP | cytosol | 2.1.1.45 | thyA [BSU17680] or thyB [BSU21820] | -
DTMPK: DTMP kinase | ATP + DTMP <-> ADP + DTDP | cytosol | 2.7.4.13, 2.7.4.12, 2.7.4.9 | tmk [BSU00280] | -
NDPK4: Nucleoside-diphosphate kinase (ATP:dTDP) | ATP + DTDP <-> ADP + DTTP | cytosol | 2.7.4.6 | ndk [BSU22730] | -
NTD5: 5'-nucleotidase (dTMP) | DTMP + H2O -> Phosphate + Thymidine | cytosol | 3.1.3.35, 3.1.3.89, 3.1.3.5 | yfkN [BSU07840] | -
TMDPP: Thymidine phosphorylase | Phosphate + Thymidine <-> 2-Deoxy-D-ribose 1-phosphate + Thymine | cytosol | 2.4.2.4, 2.4.2.2 | pdp [BSU39400] | -
PUNP2: Purine-nucleoside phosphorylase (Deoxyadenosine) | Deoxyadenosine + Phosphate <-> 2-Deoxy-D-ribose 1-phosphate + Adenine | cytosol | 2.4.2.1 | deoD [BSU19630] or pupG [BSU23490] | -
PUNP4: Purine-nucleoside phosphorylase (Deoxyguanosine) | Deoxyguanosine + Phosphate <-> 2-Deoxy-D-ribose 1-phosphate + Guanine | cytosol | 2.4.2.1, 2.4.2.4 | deoD [BSU19630] or pupG [BSU23490] | -
GUAPRT: Guanine phosphoribosyltransferase | Guanine + 5-Phospho-alpha-D-ribose 1-diphosphate <-> GMP + Diphosphate | cytosol | 2.4.2.8, 2.4.2.7, 2.4.2.22 | hprT [BSU00680] | -
GK1: Guanylate kinase (GMP:ATP) | ATP + GMP <-> ADP + GDP | cytosol | 2.7.4.8 | gmk [BSU15680] | -
PUNP1: Purine-nucleoside phosphorylase (Adenosine) | Adenosine + Phosphate <-> Adenine + Alpha-D-Ribose 1-phosphate | cytosol | 2.4.2.1 | pupG [BSU23490] or deoD [BSU19630] | -
NDPK1: Nucleoside-diphosphate kinase (ATP:GDP) | ATP + GDP <-> ADP + GTP | cytosol | 2.7.4.6 | ndk [BSU22730] | -
NDPK2: Nucleoside-diphosphate kinase (ATP:UDP) | ATP + UDP <-> ADP + UTP | cytosol | 2.7.4.6 | ndk [BSU22730] | -
NNATr: Nicotinate-nucleotide adenylyltransferase | ATP + H+ + Nicotinate D-ribonucleotide <-> Deamino-NAD+ + Diphosphate | cytosol | 2.7.7.18, 2.7.7.1 | nadD [BSU25640] | -
RNDR4: Ribonucleoside-diphosphate reductase (UDP) | Reduced thioredoxin + UDP -> DUDP + H2O + Oxidized thioredoxin | cytosol | 1.17.4.1 | nrdE [BSU17380] and nrdF [BSU17390] and nrdI [BSU17370] | -
UMPK: UMP kinase | ATP + UMP -> ADP + UDP | cytosol | 2.7.4.4, 2.7.4.22, 2.7.4.14 | cmk [BSU22890] or pyrH [BSU16510] | -
RNDR1: Ribonucleoside-diphosphate reductase (ADP) | ADP + Reduced thioredoxin -> DADP + H2O + Oxidized thioredoxin | cytosol | 1.17.4.1 | nrdE [BSU17380] and nrdF [BSU17390] and nrdI [BSU17370] | -
NDPK8: Nucleoside-diphosphate kinase (ATP:dADP) | ATP + DADP <-> ADP + DATP | cytosol | 2.7.4.6 | ndk [BSU22730] | -